One subsystem of lane122s000545_shovill (franciscozorrilla/soil_auxo), a genome-scale metabolic model of an organism or community that the file does not name: 13 reactions and 14 genes.
The model file names no subsystems; reactions are grouped by the subsystem or pathway that their identifiers have in BiGG, VMH, KEGG or MetaCyc, so a group may be only a fragment of its pathway.

1. Alkaline phosphatase  Dihydroneopterin, EC 3.1.3.1
   2-Amino-4-hydroxy-6-(erythro-1,2,3-trihydroxypropyl)dihydropteridine triphosphate + 3 H2O -> Dihydroneopterin + 2 H+ + 3 Phosphate  (cytosol)
   Genes: contig00003_66 or contig00004_395

2. Folate reductase, EC 1.5.1.3
   Folate + NADPH + H+ -> 7,8-Dihydrofolate + NADP+  (cytosol)
   Genes: contig00001_1000

3. Aminomethyltransferase, EC 2.1.2.10
   5-Formyltetrahydrofolate + H+ -> H2O + 5,10-Methenyltetrahydrofolate  (cytosol)
   Genes: contig00001_685

4. Methenyltetrahydrofolate cyclohydrolase, EC 1.5.1.15, 3.5.4.9
   H2O + 5,10-Methenyltetrahydrofolate <-> 10-Formyltetrahydrofolate + H+  (cytosol)
   Genes: contig00001_744

5. Formyltetrahydrofolate deformylase, EC 3.5.1.10
   10-Formyltetrahydrofolate + H2O -> Formate + H+ + 5,6,7,8-Tetrahydrofolate  (cytosol)
   Genes: contig00003_444

6. Glycine Cleavage System, EC 1.4.4.2, 1.8.1.4, 2.1.2.10
   Glycine + NAD+ + 5,6,7,8-Tetrahydrofolate -> CO2 + 5,10-Methylenetetrahydrofolate + NADH + Ammonium  (cytosol)
   Genes: contig00001_718 and contig00001_720

7. Methylenetetrahydrofolate dehydrogenase (NADP), EC 1.5.1.5
   5,10-Methylenetetrahydrofolate + NADP+ <-> 5,10-Methenyltetrahydrofolate + NADPH  (cytosol)
   Genes: contig00001_744

8. Methenyltetrahydrofolate cyclohydrolase, EC 1.5.1.15, 3.5.4.9
   H2O + 5,10-Methenyltetrahydrofolate -> 10-Formyltetrahydrofolate + H+  (cytosol)

9. 5 10 methylenetetrahydrofolatereductase  NADPH, EC 1.5.1.20
   2 H+ + 5,10-Methylenetetrahydrofolate + NADPH -> 5-Methyltetrahydrofolate + NADP+  (cytosol)
   Genes: contig00003_220

10. 5 formethyltetrahydrofolate cyclo ligase, EC 6.3.3.2
   5-Formyltetrahydrofolate + ATP -> ADP + 5,10-Methenyltetrahydrofolate + Phosphate  (cytosol)
   Genes: contig00001_685

11. Glycolaldehyde dehydrogenase, EC 1.2.1.21
   Glycolaldehyde + H2O + NAD+ -> Glycolate + 2 H+ + NADH  (cytosol)
   Genes: contig00001_1070 or contig00002_806 or contig00002_900

12. 2-amino-4-hydroxy-6-hydroxymethyldihydropteridine diphosphokinase
   2 Amino 4 hydroxy 6 hydroxymethyl 7 8 dihydropteridine + ATP -> 2 Amino 4 hydroxy 6 hydroxymethyl 7 8 dihydropteridine diphosphate + AMP + H+  (cytosol)
   Genes: contig00007_56

13. Dihydropteroate synthase, EC 2.5.1.15
   2 Amino 4 hydroxy 6 hydroxymethyl 7 8 dihydropteridine diphosphate + 4-Aminobenzoate -> Dihydropteroate + Diphosphate  (cytosol)
   Genes: contig00007_54

Genes: contig00003_66, contig00004_395, contig00007_54, contig00001_1000, contig00001_685, contig00003_444, contig00001_1070, contig00002_806, contig00002_900, contig00001_718, contig00001_720, contig00007_56, contig00001_744, contig00003_220

Subsystem: Folate Metabolism